103817.8 (emmamglass/ProbioticsAndWomensHealth): Peptidoglycan biosynthesis
Organism: Janibacter terrae
8 reactions and 11 genes.
The model file names no subsystems; reactions are grouped by the subsystem or pathway that their identifiers have in BiGG, VMH, KEGG or MetaCyc, so a group may be only a fragment of its pathway.
Gene identifiers with a prefix, such as jte:ASJ30_05830, appear to be sequence matches in KEGG and can belong to other species.

1. Udp-N-Acetylmuramoyl-L-Alanyl-D-Glutamyl-L-Lysine:Alanyl-D-Alanine Ligase (Adp-Forming) (rxn03140_c), EC 6.3.2.10
   UDP-N-acetylmuramoyl-L-alanyl-D-glutamyl-L-lysine + ATP + Ala-Ala <=> UDP-N-acetylmuramoyl-L-alanyl-D-glutamyl-L-lysyl-D-alanyl-D-alanine + ADP + Phosphate + H+  (cytosol)
   Genes: jte:ASJ30_05830 or slac:SKTS_14590 or hmo:HM1_1592

2. Undecaprenyl-diphosphate phosphohydrolase (rxn03901_c), EC 3.6.1.27
   Bactoprenyl diphosphate + H2O => Phosphate + 2 H+ + Undecaprenylphosphate  (cytosol)
   Genes: jte:ASJ30_10250 or rpod:E0E05_17225 or lwi:UE46_05450

3. Udpmurac(Oyl-L-Ala-D-Gamma-Glu-L-Lys-D-Ala-D-Ala):Undecaprenyl-Phosphate Phospho-N-Acetylmuramoyl-Pentapeptide-Transferase (rxn03903_c), EC 2.7.8.13
   UDPMurAc(oyl-L-Ala-D-gamma-Glu-L-Lys-D-Ala-D-Ala) + Undecaprenylphosphate <=> MurAc(oyl-L-Ala-D-gamma-Glu-L-Lys-D-Ala-D-Ala)-diphospho- undecaprenol + UMP  (cytosol)
   Genes: jte:ASJ30_05835

4. Udp-N-Acetylmuramoyl-L-Alanyl-Gamma-D-Glutamyl-Meso-2,6-Diaminopimeloyl-D-Alanyl-D-Alanine:Undecaprenyl-Phosphate Phospho-N-Acetylmuramoyl-Pentapeptide-Transferase (rxn03904_c), EC 2.7.8.13
   Undecaprenylphosphate + UDP-N-acetylmuramoyl-L-alanyl-D-glutamyl-6-carboxy-L-lysyl-D-alanyl- D-alanine <=> UMP + Undecaprenyl-diphospho-N-acetylmuramoyl-L-alanyl-D-glutamyl-meso-2-6-diaminopimeloyl-D-alanyl-D-alanine  (cytosol)
   Genes: jte:ASJ30_05835

5. Udp-N-Acetyl-D-Glucosamine:Undecaprenyl-Diphospho-N-Acetylmuramoyl-L-Alanyl-Gamma-D-Glutamyl-Meso-2,6-Diaminopimeloyl-D-Alanyl-D-Alanine 4-Beta-N-Acetylglucosaminlytransferase (rxn03408_c), EC 2.4.1.227
   Undecaprenyl-diphospho-N-acetylmuramoyl-L-alanyl-D-glutamyl-meso-2-6-diaminopimeloyl-D-alanyl-D-alanine + UDP-N-acetylglucosamine <=> Undecaprenyl-diphospho-N-acetylmuramoyl--N-acetylglucosamine-L-ala-D-glu-meso-2-6-diaminopimeloyl-D-ala-D-ala + UDP  (cytosol)
   Genes: jte:ASJ30_05850 or lxy:O159_16300 or serw:FY030_16065 or jme:EEW87_013310

6. Udp-N-Acetyl-D-Glucosamine:N-Acetyl-Alpha-D-Muramyl(Oyl-L-Ala-Gamma-D-Glu-L-Lys-D-Ala-D-Ala)-Diphosphoundecaprenol 4-Beta-N-Acetylglucosaminlytransferase (rxn03933_c), EC 2.4.1.227
   MurAc(oyl-L-Ala-D-gamma-Glu-L-Lys-D-Ala-D-Ala)-diphospho- undecaprenol + UDP-N-acetylglucosamine <=> Undecaprenyl-diphospho-N-acetylmuramoyl-(N-acetylglucosamine)-L-alanyl-gamma-D-glutamyl-L-lysyl-D-alanyl-D-alanine + UDP  (cytosol)
   Genes: jte:ASJ30_05850 or lxy:O159_16300 or serw:FY030_16065 or jme:EEW87_013310

7. UDP-N-acetylmuramoyl-L-alanyl-D-glutamate:L-lysine ligase (rxn02010_c), EC 6.3.2.7
   ATP + L-Lysine + UDP-N-acetylmuramoyl-L-alanyl-D-glutamate => UDP-N-acetylmuramoyl-L-alanyl-gamma-D-glutamyl-L-lysine + ADP + Phosphate + H+  (cytosol)

8. UDP-N-acetylmuramoyl-L-alanyl-D-glutamyl-L-lysine:alanyl-D-alanine (rxn03141_c), EC 6.3.2.10
   ATP + Ala-Ala + UDP-N-acetylmuramoyl-L-alanyl-gamma-D-glutamyl-L-lysine => UDPMurAc(oyl-L-Ala-D-gamma-Glu-L-Lys-D-Ala-D-Ala) + ADP + Phosphate + H+  (cytosol)